PWY-8086-GS in an organism or community that the file does not name
Subsystem of filtered-Reactions.tbl (DriesClose/Validation-PaRMMoSaHN), a genome-scale metabolic model of an organism or community that the file does not name. It holds 6 reactions and 3 genes.

1. (S)-Lactate:NAD+ oxidoreductase (rxn00499_c0), EC 1.1.1.27
   NAD + L-Lactate <=> Pyruvate + H+ + NADH  (cytosol)
   Genes: BPNJPA_02270
   KEGG R00703; MetaNetX MNXR101040

2. 3-Mercaptolactate:NAD+ oxidoreductase (rxn02228_c0), EC 1.1.1.27
   NAD + 3-Mercaptolactate <=> H+ + NADH + Mercaptopyruvate  (cytosol)
   Genes: BPNJPA_02270
   KEGG R03104; MetaNetX MNXR107949

3. fumarate reductase (rxn08527_c0), EC 1.3.5.1
   Fumarate + Menaquinol 8 => Succinate + Menaquinone 8  (cytosol)
   Genes: BPNJPA_15105 or BPNJPA_15110

4. succinate dehydrogenase (menaquinol 7:0 proton) (rxn13706_c0), EC 1.3.5.1
   Fumarate [cytosol] + mql7 [extracellular space] <=> Succinate [cytosol] + Menaquinone 7 [extracellular space]
   Genes: BPNJPA_15105 or BPNJPA_15110

5. fumarate reductase (rxn08528_c0), EC 1.3.5.1
   Fumarate + 2-Demethylmenaquinol 8 => Succinate + 2-Demethylmenaquinone 8  (cytosol)
   Genes: BPNJPA_15105 or BPNJPA_15110

6. succinate dehydrogenase (methylmenaquinol 7: 0proton) (rxn13707_c0), EC 1.3.5.1
   Fumarate [cytosol] + methymenaquinol 7 [extracellular space] => Succinate [cytosol] + methylmenaquinone 7 [extracellular space]
   Genes: BPNJPA_15105 or BPNJPA_15110

Genes: BPNJPA_02270, BPNJPA_15105, BPNJPA_15110